One subsystem of KBase model GCF_000224085.1, a genome-scale metabolic model of Allomuricauda ruestringensis DSM 13258: 17 reactions and 4 genes.
The model file names no subsystems; reactions are grouped by the subsystem or pathway that their identifiers have in BiGG, VMH, KEGG or MetaCyc, so a group may be only a fragment of its pathway.

1. (S)-3-Hydroxyhexadecanoyl-CoA:NAD+ oxidoreductase, EC 1.1.1.211, 1.1.1.35
   NAD + (S)-3-Hydroxyhexadecanoyl-CoA ⇌ NADH + H+ + 3-Oxopalmitoyl-CoA  (cytosol)
   Genes: MURRU_RS00480

2. myristoyl-CoA:acetylCoA C-myristoyltransferase, EC 2.3.1.155, 2.3.1.16
   Acetyl-CoA + Myristoyl-CoA ⇌ CoA + 3-Oxopalmitoyl-CoA  (cytosol)
   Genes: MURRU_RS00490

3. Hexanoyl-CoA:acetyl-CoA C-acyltransferase, EC 2.3.1.16
   Acetyl-CoA + Hexanoyl-CoA ⇌ CoA + 3-Oxooctanoyl-CoA  (cytosol)
   Genes: MURRU_RS00490

4. (S)-Hydroxyoctanoyl-CoA:NAD+ oxidoreductase, EC 1.1.1.211, 1.1.1.35
   NAD + (S)-Hydroxyoctanoyl-CoA ⇌ NADH + H+ + 3-Oxooctanoyl-CoA  (cytosol)
   Genes: MURRU_RS00480

5. (S)-Hydroxydecanoyl-CoA hydro-lyase, EC 4.2.1.17, 4.2.1.74
   (S)-Hydroxydecanoyl-CoA ⇌ H2O + (2E)-Decenoyl-CoA  (cytosol)
   Genes: MURRU_RS07080

6. (S)-3-Hydroxydodecanoyl-CoA hydro-lyase, EC 4.2.1.17, 4.2.1.74
   (S)-3-Hydroxydodecanoyl-CoA ⇌ H2O + (2E)-Dodecenoyl-CoA  (cytosol)
   Genes: MURRU_RS07080

7. (S)-3-Hydroxytetradecanoyl-CoA:NAD+ oxidoreductase, EC 1.1.1.211, 1.1.1.35
   NAD + (S)-3-Hydroxytetradecanoyl-CoA ⇌ NADH + H+ + 3-Oxotetradecanoyl-CoA  (cytosol)
   Genes: MURRU_RS00480

8. Lauroyl-CoA:acetyl-CoA C-acyltransferase, EC 2.3.1.16
   Acetyl-CoA + Lauroyl-CoA ⇌ CoA + 3-Oxotetradecanoyl-CoA  (cytosol)
   Genes: MURRU_RS00490

9. (S)-3-Hydroxyhexadecanoyl-CoA hydro-lyase, EC 4.2.1.17, 4.2.1.74
   (S)-3-Hydroxyhexadecanoyl-CoA ⇌ H2O + (2E)-Hexadecenoyl-CoA  (cytosol)
   Genes: MURRU_RS07080

10. (S)-Hydroxydecanoyl-CoA:NAD+ oxidoreductase, EC 1.1.1.211, 1.1.1.35
   NAD + (S)-Hydroxydecanoyl-CoA ⇌ NADH + H+ + 3-Oxodecanoyl-CoA  (cytosol)
   Genes: MURRU_RS00480

11. Octanoyl-CoA:acetyl-CoA C-acyltransferase, EC 2.3.1.16
   Acetyl-CoA + Octanoyl-CoA ⇌ CoA + 3-Oxodecanoyl-CoA  (cytosol)
   Genes: MURRU_RS00490

12. (S)-Hydroxyoctanoyl-CoA hydro-lyase, EC 4.2.1.17, 4.2.1.74
   (S)-Hydroxyoctanoyl-CoA ⇌ H2O + (2E)-Octenoyl-CoA  (cytosol)
   Genes: MURRU_RS07080

13. Decanoyl-CoA:acetyl-CoA C-acyltransferase, EC 2.3.1.16
   Acetyl-CoA + Decanoyl-CoA ⇌ CoA + 3-Oxododecanoyl-CoA  (cytosol)
   Genes: MURRU_RS00490

14. (S)-3-Hydroxydodecanoyl-CoA:NAD+ oxidoreductase, EC 1.1.1.211, 1.1.1.35
   NAD + (S)-3-Hydroxydodecanoyl-CoA ⇌ NADH + H+ + 3-Oxododecanoyl-CoA  (cytosol)
   Genes: MURRU_RS00480

15. (S)-Hydroxyhexanoyl-CoA:NAD+ oxidoreductase, EC 1.1.1.211, 1.1.1.35
   NAD + (S)-Hydroxyhexanoyl-CoA ⇌ NADH + H+ + 3-Oxohexanoyl-CoA  (cytosol)
   Genes: MURRU_RS00480

16. butanoyl-CoA:acetyl-CoA C-butanoyltransferase, EC 2.3.1.16, 2.3.1.9
   Acetyl-CoA + Butyryl-CoA ⇌ CoA + 3-Oxohexanoyl-CoA  (cytosol)
   Genes: MURRU_RS00490 or (MURRU_RS12175 and MURRU_RS00490)

17. (S)-3-Hydroxytetradecanoyl-CoA hydro-lyase, EC 4.2.1.17, 4.2.1.74
   (S)-3-Hydroxytetradecanoyl-CoA ⇌ H2O + (2E)-Tetradecenoyl-CoA  (cytosol)
   Genes: MURRU_RS07080

Genes: MURRU_RS00480, MURRU_RS00490, MURRU_RS07080, MURRU_RS12175

Subsystem: Fatty acid elongation